AGORA2 Staphylococcus aureus ST228 16035: NAD metabolism
Organism: Staphylococcus aureus ST228 16035
10 reactions and 8 genes.

1. NAD Kinase, EC 2.7.1.23
   ATP + NAD+ → ADP + H+ + NADP+  (cytosol)
   Genes: Staphylococcus_aureus_ST228_16035__.RAST.CDS.872

2. NAD kinase (dTTP), EC 2.7.1.23
   dTTP + NAD+ → dTDP + H+ + NADP+  (cytosol)
   Genes: Staphylococcus_aureus_ST228_16035__.RAST.CDS.872

3. Purine-Nucleoside Phosphorylase, EC 2.4.2.-, 2.4.2.1
   phosphate + N-Ribosylnicotinamide ⇌ H+ + Nicotinamide + alpha-D-Ribose 1-phosphate  (cytosol)
   Genes: Staphylococcus_aureus_ST228_16035__.RAST.CDS.107 or Staphylococcus_aureus_ST228_16035__.RAST.CDS.1980

4. nicotinamidase, EC 3.5.1.19
   H2O + Nicotinamide → Nicotinate + Ammonium  (cytosol)
   Genes: Staphylococcus_aureus_ST228_16035__.RAST.CDS.1790

5. NAPRTase, EC 2.4.2.11
   H+ + Nicotinate + 5-Phospho-alpha-D-ribose 1-diphosphate → Nicotinate D-ribonucleotide + Diphosphate  (cytosol)
   Genes: Staphylococcus_aureus_ST228_16035__.RAST.CDS.1785

6. Nicotinate-Nucleotide Adenylyltransferase, EC 2.7.7.1, 2.7.7.18
   ATP + H+ + Nicotinate D-ribonucleotide → Deamino-NAD+ + Diphosphate  (cytosol)
   Genes: 1075079.3.1456_4.peg

7. NAD synthase (nh3), EC 6.3.1.5, 6.3.5.1
   ATP + Deamino-NAD+ + Ammonium → AMP + H+ + NAD+ + Diphosphate  (cytosol)
   Genes: 1075079.3.1771.peg

8. Nicotinate-nucleotide dimethylbenzimidazole phosphoribosyltransferase, EC 2.4.2.21
   5,6-Dimethylbenzimidazole + Nicotinate D-ribonucleotide → N1-(5-Phospho-alpha-D-ribosyl)-5,6-dimethylbenzimidazole + H+ + Nicotinate  (cytosol)

9. nucleotide phosphatase, EC 2.4.2.1
   H+ + Nicotinate + alpha-D-Ribose 1-phosphate ⇌ Nicotinate D-ribonucleoside + phosphate  (cytosol)
   Genes: Staphylococcus_aureus_ST228_16035__.RAST.CDS.1980 or Staphylococcus_aureus_ST228_16035__.RAST.CDS.107

10. Nicotinate D-Ribonucleotide Phosphohydrolase, EC 3.1.3.-, 3.1.3.5
   H2O + Nicotinate D-ribonucleotide → Nicotinate D-ribonucleoside + phosphate  (cytosol)
   Genes: Staphylococcus_aureus_ST228_16035__.RAST.CDS.23

Genes: Staphylococcus_aureus_ST228_16035__.RAST.CDS.872, 1075079.3.1771.peg, Staphylococcus_aureus_ST228_16035__.RAST.CDS.1785, Staphylococcus_aureus_ST228_16035__.RAST.CDS.1790, 1075079.3.1456_4.peg, Staphylococcus_aureus_ST228_16035__.RAST.CDS.1980, Staphylococcus_aureus_ST228_16035__.RAST.CDS.107, Staphylococcus_aureus_ST228_16035__.RAST.CDS.23